2702.194 (emmamglass/Gardnerella_Pangenome): Riboflavin metabolism
Organism: Gardnerella vaginalis
4 reactions and 3 genes.
The model file names no subsystems; reactions are grouped by the subsystem or pathway that their identifiers have in BiGG, VMH, KEGG or MetaCyc, so a group may be only a fragment of its pathway.
Gene identifiers with a prefix, such as clt:CM240_0372, appear to be sequence matches in KEGG and can belong to other species.

1. 5-amino-6-(5-phosphoribitylamino)uracil phosphatase (rxn31834_c), EC 3.1.3.-, 3.1.3.104
   5-Amino-6--5-phosphoribitylaminouracil + H2O -> 4--1-D-Ribitylamino-5-aminouracil + Phosphate  (cytosol)
   Genes: clt:CM240_0372

2. ATP:riboflavin 5'-phosphotransferase (rxn32424_c), EC 2.7.1.26
   Riboflavin + ATP <-> ADP + FMN  (cytosol)
   Genes: gvg:HMPREF0421_20346 or sbr:SY1_23010

3. ATP:FMN adenylyltransferase (rxn33129_c), EC 2.7.7.2
   ATP + FMN -> FAD + PPi  (cytosol)
   Genes: gvg:HMPREF0421_20346 or sbr:SY1_23010

4. FAD nucleotidohydrolase (rxn00121_c), EC 3.6.1.18, 3.6.1.9
   FAD + H2O -> FMN + AMP + 2 H+  (cytosol)

Genes: clt:CM240_0372, gvg:HMPREF0421_20346, sbr:SY1_23010